# Cardiolipin Biosynthesis CL(12:0/a-15:0/16:0/i-18:0) (SMP0192105)

Organism: Homo sapiens
Category: Metabolite Pathway / Metabolic

## Description
Cardiolipin (CL) is an important component of the inner mitochondrial membrane where it constitutes about 20% of the total lipid composition. It is essential for the optimal function of numerous enzymes that are involved in mitochondrial energy metabolism (Wikipedia). Cardiolipin biosynthesis occurs mainly in the mitochondria, but there also exists an alternative synthesis route for CDP-diacylglycerol that takes place in the endoplasmic reticulum. This second route may supplement this pathway. All membrane-localized enzymes are coloured dark green in the image. First, dihydroxyacetone phosphate (or glycerone phosphate) from glycolysis is used by the cytosolic enzyme glycerol-3-phosphate dehydrogenase [NAD(+)] to synthesize sn-glycerol 3-phosphate. Second, the mitochondrial outer membrane enzyme glycerol-3-phosphate acyltransferase esterifies an acyl-group to the sn-1 position of sn-glycerol 3-phosphate to form 1-acyl-sn-glycerol 3-phosphate (lysophosphatidic acid or LPA). Third, the enzyme 1-acyl-sn-glycerol-3-phosphate acyltransferase converts LPA into phosphatidic acid (PA or 1,2-diacyl-sn-glycerol 3-phosphate) by esterifying an acyl-group to the sn-2 position of the glycerol backbone. PA is then transferred to the inner mitochondrial membrane to continue cardiolipin synthesis. Fourth, magnesium-dependent phosphatidate cytidylyltransferase catalyzes the conversion of PA into CDP-diacylglycerol. Fifth, CDP-diacylglycerol--glycerol-3-phosphate 3-phosphatidyltransferase synthesizes phosphatidylglycerophosphate (PGP). Sixth, phosphatidylglycerophosphatase and protein-tyrosine phosphatase dephosphorylates PGP to form phosphatidylglycerol (PG). Last, cardiolipin synthase catalyzes the synthesis of cardiolipin by transferring a phosphatidyl group from a second CDP-diacylglycerol to PG. It requires a divalent metal cation cofactor.

## Reactions among these elements
1. Dihydroxyacetone phosphate + NADH => Glycerol 3-phosphate + NAD; catalyst: Glycerol-3-phosphate dehydrogenase [NAD(+)], cytoplasmic (GPD1)
2. Lauroyl-CoA + Glycerol 3-phosphate => Coenzyme A + LysoPA(12:0/0:0); catalyst: Glycerol-3-phosphate acyltransferase (GPAM), glycerol-3-phosphate acyltransferase

## Proteins
Glycerol-3-phosphate dehydrogenase [NAD(+)], cytoplasmic (GPD1, P21695); 1-Acyl-sn-glycerol-3-phosphate acyltransferase epsilon (AGPAT5, Q9NUQ2); Phosphatidate cytidylyltransferase 2 (CDS2, O95674); CDP-diacylglycerol--glycerol-3-phosphate 3-phosphatidyltransferase, mitochondrial (PGS1, Q32NB8); Phosphatidylglycerophosphatase and protein-tyrosine phosphatase 1 (PTPMT1, Q8WUK0); Cardiolipin synthase (CRLS1, Q9UJA2); Glycerol-3-phosphate acyltransferase

## Genes in the diagram
GPAM

## Metabolites
Anteisopentadecanoyl-CoA; Coenzyme A; Cytidine monophosphate; Cytidine triphosphate; Dihydroxyacetone phosphate; Glycerol 3-phosphate; Hydrogen Ion; Lauroyl-CoA; LysoPA(12:0/0:0); NAD; NADH; PG(16:0/16:0); Phosphate; Pyrophosphate; Water

## References
PMID 16678169, PMID 21173190, PMID 22409430, PMID 18238778, PMID 16460752, PMID 24549054, PMID 7772607, PMID 14702039, PMID 17974005